Nucleotide salvage pathway in Shewanella baltica
Subsystem of Shewanella_baltica_S15_bc12_testmultiplegenomes (TheMEMOLab/SalmonMicrobialGenomeAtlas_SMGA), a genome-scale metabolic model of Shewanella baltica. It holds 4 reactions and 4 genes.

- Adenine + 5-Phospho-alpha-D-ribose 1-diphosphate → AMP + Diphosphate in the cytosol. Adenine Phosphoribosyltransferase (EC 2.4.2.7, 2.4.2.8), encoded by Shewanella_baltica_S15_bc12__testmultiplegenomes.RAST.CDS.2693.
- Guanine + 5-Phospho-alpha-D-ribose 1-diphosphate → GMP + Diphosphate in the cytosol. Guanine Phosphoribosyltransferase (EC 2.4.2.22, 2.4.2.7, 2.4.2.8), encoded by Shewanella_baltica_S15_bc12__testmultiplegenomes.RAST.CDS.713 or Shewanella_baltica_S15_bc12__testmultiplegenomes.RAST.CDS.783.
- Hypoxanthine + 5-Phospho-alpha-D-ribose 1-diphosphate → IMP + Diphosphate in the cytosol. Hypoxanthine Phosphoribosyltransferase (Hypoxanthine) (EC 2.4.2.8), encoded by Shewanella_baltica_S15_bc12__testmultiplegenomes.RAST.CDS.783 or Shewanella_baltica_S15_bc12__testmultiplegenomes.RAST.CDS.713.
- 5-Phospho-alpha-D-ribose 1-diphosphate + uracil → Diphosphate + UMP in the cytosol. uracil phosphoribosyltransferase (EC 2.4.2.9), encoded by Shewanella_baltica_S15_bc12__testmultiplegenomes.RAST.CDS.1837.

Genes: Shewanella_baltica_S15_bc12__testmultiplegenomes.RAST.CDS.2693, Shewanella_baltica_S15_bc12__testmultiplegenomes.RAST.CDS.713, Shewanella_baltica_S15_bc12__testmultiplegenomes.RAST.CDS.783, Shewanella_baltica_S15_bc12__testmultiplegenomes.RAST.CDS.1837